iJL197 (jclachance/iJL208), a genome-scale metabolic model of an organism or community that the file does not name: subsystems with one or two reactions

Biomass and maintenance functions
1. ATP maintenance requirement, EC 3.6.1.15, 3.6.1.3, 3.6.1.5
   ATP + H2O → ADP + H+ + Phosphate  (cytosol)
2. Biomass objective function
   0.0004 10-Formyltetrahydrofolate [cytosol] + 0.0141109 1,2-Diacyl-sn-glycerol [cytosol] + 0.001 5-Formyltetrahydrofolate [cytosol] + 0.3199 Capsular polysaccharide M. florum [extracellular space] + 0.342076 L-Alanyl-tRNA(Ala) [cytosol] + 2.228e-12 S-Adenosyl-L-methionine [cytosol] + 0.0815901 L-Arginyl-tRNA(Arg) [cytosol] + 0.001 L-ascorbate-6-phosphate [cytosol] + 0.339866 L-Asparaginyl-tRNA(Asn) [cytosol] + 0.205108 L-Aspartyl-tRNA(Asp) [cytosol] + 0.160537 ATP [cytosol] + 0.0032 Calcium [cytosol] + 0.004737 Chloride [cytosol] + 0.001 Cardiolipin [cytosol] + 0.000576 Coenzyme A [cytosol] + 0.003158 Co2+ [cytosol] + 0.000120796 N-acylsphingosine/Ceramide [cytosol] + 0.117192 CTP [cytosol] + 0.0394483 L-Cysteinyl-tRNA(Cys) [cytosol] + 0.0626996 dATP [cytosol] + 0.0246069 dCTP [cytosol] + 0.0224071 dGTP [cytosol] + 0.0641777 dTTP [cytosol] + Flavin adenine dinucleotide oxidized [cytosol] + 0.0034 Fe3+ [cytosol] + 2.228e-12 N-Formylmethionyl-tRNA [cytosol] + 0.118348 L-Glutaminyl-tRNA(Gln) [cytosol] + 0.26136 L-Glutamyl-tRNA(Glu) [cytosol] + 0.414111 Glycyl-tRNA(Gly) [cytosol] + 0.150266 GTP [cytosol] + 0.0453561 L-Histidyl-tRNA(His) [cytosol] + 0.520291 L-Isoleucyl-tRNA(Ile) [cytosol] + 0.7063 potassium [cytosol] + 0.451932 L-Leucyl-tRNA(Leu) [cytosol] + 0.001 lipoate (protein bound) [cytosol] + 4.15326e-05 LysoPhosphatidylinositol 3,4,5-triphosphate [cytosol] + 0.399367 L-Lysine-tRNA (Lys) [cytosol] + 0.100479 L-Methionyl-tRNA (Met) [cytosol] + 0.1017 magnesium [cytosol] + 0.000223 5,10-Methylenetetrahydrofolate [cytosol] + 0.003158 Mn2+ [cytosol] + 0.003158 Molybdate [cytosol] + 0.001 Sodium [cytosol] + 0.0009 Nicotinamide adenine dinucleotide [cytosol] + 0.0162 Nicotinamide adenine dinucleotide phosphate [cytosol] + 0.003158 Nickel [cytosol] + 0.001 Ornithine [cytosol] + 5.09027e-05 1,2-dioctadecanoyl-sn-glycerol 3-phosphate/Phosphatidic acid [cytosol] + 0.000302875 Phosphatidylinositol 3,4,5-triphosphate [cytosol] + 6.97993e-05 1-Phosphatidyl-D-myo-inositol [cytosol] + 0.001 Pantetheine 4'-phosphate [cytosol] + 0.00395416 Phosphatidylcholine [cytosol] + 0.00172846 Phosphatidylglycerol [cytosol] + 0.230462 L-Phenylalanyl-tRNA(Phe) [cytosol] + 0.124751 L-Prolyl-tRNA(Pro) [cytosol] + 0.035 Putrescine [cytosol] + 0.000223 Riboflavin [cytosol] + 0.001 Sulfur [cytosol] + 0.376359 L-Seryl-tRNA(Ser) [cytosol] + 0.00686844 Sphingomyelin betaine [cytosol] + 0.007 Spermidine [cytosol] + 0.000223 5,6,7,8-Tetrahydrofolate [cytosol] + 0.000223 Thiamine diphosphate [cytosol] + 0.25926 L-Threonyl-tRNA(Thr) [cytosol] + 0.0393932 L-Tryptophanyl-tRNA(Trp) [cytosol] + 0.138592 L-Tyrosyl-tRNA(Tyr) [cytosol] + 0.135523 UTP [cytosol] + 0.305255 L-Valyl-tRNA(Val) [cytosol] + 0.003158 Zinc [cytosol] → 0.118348 L-Glutamyl-tRNA(Gln) [cytosol] + 0.342076 tRNA(Ala) [cytosol] + 0.0815901 tRNA(Arg) [cytosol] + 0.339866 tRNA(Asn) [cytosol] + 0.205108 tRNA(Asp) [cytosol] + 0.0394483 tRNA(Cys) [cytosol] + 0.26136 tRNA (Glu) [cytosol] + 0.414111 tRNA(Gly) [cytosol] + 0.0453561 tRNA(His) [cytosol] + 0.520291 tRNA(Ile) [cytosol] + 0.451932 tRNA(Leu) [cytosol] + 0.399367 tRNA(Lys) [cytosol] + 0.100479 tRNA(Met) [cytosol] + 0.230462 tRNA(Phe) [cytosol] + 0.124751 tRNA(Pro) [cytosol] + 0.376359 tRNA(Ser) [cytosol] + 0.25926 tRNA(Thr) [cytosol] + 0.0393932 tRNA(Trp) [cytosol] + 0.138592 tRNA(Tyr) [cytosol] + 0.305255 tRNA(Val) [cytosol]

Energy Metabolism
1. ATP synthase (four protons for one ATP), EC 3.6.3.14
   ADP [cytosol] + 4 H+ [extracellular space] + Phosphate [cytosol] ⇌ ATP [cytosol] + H2O [cytosol] + 3 H+ [cytosol]
   Genes: atpA and atpG and Mfl115 and Mfl116 and atpF and atpE and atpB and atpH

Sulfur Metabolism
1. Cysteine desulfurase
   L-Cysteine ⇌ L-Alanine + Sulfur  (cytosol)
   Genes: Mfl248

Anaplerotic Reactions
1. inorganic diphosphatase, EC 3.6.1.1
   H2O + Diphosphate → H+ + 2 Phosphate  (cytosol)
   Genes: ppa